One subsystem of Path2Models BMID000000142284, a genome-scale metabolic model of Streptomyces cattleya (strain ATCC 35852 / DSM 46488 / JCM 4925 / NBRC 14057 / NRRL 8057): 10 reactions and 47 genes.
The model assigns no subsystems; reactions are grouped by the KEGG pathway of their KEGG reaction, so a group may be only a fragment of its pathway. Arrows are two-way because the pipeline did not curate directions.

1. (S)-3-Hydroxybutanoyl-CoA:NAD+ oxidoreductase, EC 1.1.1.157, 1.1.1.211, 1.1.1.35
   H(+) + NADH(2-) + acetoacetyl-CoA(4-) <-> (S)-3-hydroxybutanoyl-CoA(4-) + NAD(+)  (intracellular)
   Genes: SCATT_50990 or SCATT_30530 or SCATT_41900 or SCATT_48550 or SCATT_52050 or SCATT_p03940 or SCATT_p14340

2. (S)-3-Hydroxybutanoyl-CoA hydro-lyase, EC 4.2.1.-, 4.2.1.116, 4.2.1.17, 4.2.1.55
   H2O + crotonoyl-CoA(4-) <-> (S)-3-hydroxybutanoyl-CoA(4-)  (intracellular)
   Genes: SCATT_07560 or SCATT_49140 or SCATT_50990 or SCATT_54490 or SCATT_56180 or SCATT_56240 or SCATT_p09830 or MetaCyc_GJCM_6350_MONOMER or MetaCyc_GJCM_755_MONOMER or MetaCyc_GJCM_911_MONOMER or MetaCyc_GJCM_1029_MONOMER or MetaCyc_GJCM_2367_MONOMER or MetaCyc_GJCM_2380_MONOMER or MetaCyc_GJCM_4034_MONOMER or MetaCyc_GJCM_4301_MONOMER or MetaCyc_GJCM_4957_MONOMER or MetaCyc_GJCM_4968_MONOMER or MetaCyc_GJCM_5499_MONOMER or MetaCyc_GJCM_5668_MONOMER or MetaCyc_GJCM_5675_MONOMER

3. Butanoyl-CoA:(acceptor) 2,3-oxidoreductase, EC 1.3.1.44, 1.3.8.1, 1.3.99.2
   H(+) + NADH(2-) + crotonoyl-CoA(4-) <-> butanoyl-CoA + NAD(+)  (intracellular)
   Genes: SCATT_p05130 or MetaCyc_GJCM_3287_MONOMER or MetaCyc_GJCM_4897_MONOMER or MetaCyc_GJCM_5796_MONOMER

4. butanoyl-CoA:NADP+ 2,3-oxidoreductase, EC 1.3.1.86
   H(+) + crotonoyl-CoA(4-) + NADPH <-> butanoyl-CoA + NADP(+)  (intracellular)

5. L-lysine,NADPH:oxygen oxidoreductase (6-hydroxylating), EC 1.14.13.59
   H2O + N(6)-hydroxy-L-lysine zwitterion + NADP(+) <-> dioxygen + NADPH + L-lysinium(1+)  (intracellular)
   Genes: SCATT_11400 or SCATT_p05040

6. L-lysine carboxy-lyase (cadaverine-forming), EC 4.1.1.18
   H(+) + L-lysinium(1+) <-> CO(2) + cadaverine  (intracellular)
   Genes: MetaCyc_GJCM_2097_MONOMER or MetaCyc_GJCM_4030_MONOMER

7. 2-Oxoadipate:lipoamde 2-oxidoreductase(decarboxylating and acceptor-succinylating), EC 1.2.4.2
   2 H(+) + 2-oxoadipate(2-) + Enzyme N6-(lipoyl)lysine <-> CO(2) + [Dihydrolipoyllysine-residue succinyltransferase] S-glutaryldihydrolipoyllysine  (intracellular)
   Genes: SCATT_41150

8. Glutaryl-CoA:dihydrolipoamide S-succinyltransferase, EC 2.3.1.61
   dihydrolipoylprotein + glutaryl-CoA(5-) <-> CoA + [Dihydrolipoyllysine-residue succinyltransferase] S-glutaryldihydrolipoyllysine  (intracellular)
   Genes: SCATT_13020 or SCATT_p02480

9. Glutaryl-CoA:(acceptor) 2,3-oxidoreductase (decarboxylating), EC 1.3.8.6, 1.3.99.7
   CO(2) + crotonoyl-CoA(4-) + a reduced electron-transfer flavoprotein <-> Electron-transferring flavoprotein + glutaryl-CoA(5-)  (intracellular)
   Genes: SCATT_09400 or SCATT_p09850

10. Acetyl-CoA:acetyl-CoA C-acetyltransferase, EC 2.3.1.16, 2.3.1.9
   CoA + acetoacetyl-CoA(4-) <-> 2 acetyl-CoA(4-)  (intracellular)
   Genes: SCATT_07530 or SCATT_14460 or SCATT_20820 or SCATT_34530 or SCATT_42050 or SCATT_50980 or SCATT_56210 or SCATT_p04330

Subsystem: Lysine degradation